One subsystem of AGORA 1.03 Escherichia fergusonii ATCC 35469, a genome-scale metabolic model of Escherichia fergusonii ATCC 35469: 6 reactions and 10 genes.

- H+ + Oxaloacetate -> CO2 + pyruvate in the cytosol. Oxaloacetate Decarboxylase (EC 1.1.1.38, 1.1.1.40, 4.1.1.3), encoded by g.2499.peg.2919 or g.2499.peg.2458 or (g.2499.peg.2964 or g.2499.peg.2486 or g.2499.peg.1412).
- ATP + H+ + propionate -> Propinol adenylate + Diphosphate in the cytosol. Propanoate:CoA ligase (AMP-forming) irreversible, encoded by g.2499.peg.3466.
- Propinol adenylate + CoA <-> AMP + H+ + Propanoyl-CoA in the cytosol. Propinol Adenylate:Coa Ligase (AMP-Forming) Ec:6.2.1.17 Ec:6.2.1.1, encoded by g.2499.peg.3466.
- ATP + D-glycerate -> 3-Phospho-D-glycerate + ADP + H+ in the cytosol. ATP:(R)-Glycerate 3-Phosphotransferase Ec:2.7.1.31, encoded by g.2499.peg.1871 or (g.2499.peg.268 or g.2499.peg.4149).
- Isocitrate + NADP+ <-> oxalatosuccinate(3-) + H+ + NADPH in the cytosol. Isocitrate:NADP+ Oxidoreductase (Decarboxylating) Ec:1.1.1.42, encoded by g.2499.peg.250.
- oxalatosuccinate(3-) + H+ -> 2-Oxoglutarate + CO2 in the cytosol. Oxalosuccinate:NADP+ Oxidoreductase (Decarboxylating) Ec:1.1.1.42, encoded by g.2499.peg.250.

Subsystem: Unassigned